HalomonasProkkamodelV1 (EnuhBlaise/Halomonas-elongata-Genome-Scale-Model): genome-scale metabolic model of an organism or community that the file does not name
File HalomonasProkkamodelV1.xml in the GitHub repository EnuhBlaise/Halomonas-elongata-Genome-Scale-Model.
Description: This model was built with CarveMe version 1.4.1

The model has 2032 reactions, 1327 metabolites and 1175 genes. Metabolites by compartment: cytosol 894, periplasm 219, extracellular space 214.
The model file names no subsystems; reactions are grouped by the subsystem or pathway that their identifiers have in BiGG, VMH, KEGG or MetaCyc, so a group may be only a fragment of its pathway.

Subsystems (reactions, genes):
- Exchange and demand reactions: 216, 0
- Transport, Inner Membrane: 160, 98
- Cofactor and Prosthetic Group Biosynthesis: 132, 136
- Glycerophospholipid metabolism: 125, 19
- Transport: 123, 127
- Alternate Carbon Metabolism: 112, 130
- Cell Envelope Biosynthesis: 110, 62
- Transport, Outer Membrane Porin: 90, 1
- Nucleotide Salvage Pathway: 90, 65
- Membrane Lipid Metabolism: 57, 45
- Transport, extracellular: 49, 39
- Inorganic Ion Transport and Metabolism: 47, 39
- Oxidative Phosphorylation: 45, 60
- Reactions with no subsystem: 36, 29
- Arginine and proline metabolism: 34, 37
- Purine and Pyrimidine Biosynthesis: 24, 24
- Amino acids and related molecules: 22, 19
- Tyrosine, Tryptophan, and Phenylalanine Metabolism: 22, 30
- Transport, Outer Membrane: 20, 4
- Glycolysis / Gluconeogenesis: 20, 36
- Valine, leucine, and isoleucine metabolism: 19, 32
- Murein Recycling: 19, 14
- Aromatic Compound degradation: 18, 20
- Methionine Metabolism: 18, 14
- Citric Acid Cycle: 14, 27
- Threonine and Lysine Metabolism: 14, 22
- Fatty acid synthesis: 14, 12
- Pentose phosphate pathway: 14, 12
- Fatty Acid Metabolism: 14, 4
- Cysteine Metabolism: 13, 22
- Carbohydrates and related molecules: 13, 12
- Nitrogen metabolism: 13, 7
- Folate Metabolism: 12, 16
- Glycine and Serine Metabolism: 11, 19
- Energy Metabolism: 11, 14
- Murein Biosynthesis: 11, 8
- Pyruvate metabolism: 10, 16
- Histidine metabolism: 9, 11
- Alanine and Aspartate Metabolism: 8, 13
- Phosphate and sulfur: 8, 2
- Lipids: 7, 14
- Valine, leucine and isoleucine degradation: 7, 12
- Anaplerotic Reactions: 7, 9
- 4 hydroxyphenylacetate catabolism: 6, 10
- Amino Acid Metabolism: 6, 8
- Glyoxylate and dicarboxylate metabolism: 6, 9
- Central Metabolism: 6, 10
- Aromatic Compounds Degradation, B Ketoadipate pathway: 5, 4
- Aromatic Compounds Degradation, Toluene Pathway: 5, 2
- Vitamins and Cofactor Biosynthesis: 5, 4
- Nucleotide Metabolism: 5, 4
- Coenzymes and prosthetic groups: 5, 4
- Lysine metabolism: 5, 5
- Glycine, serine and threonine metabolism: 5, 9
- Membrane bioenergetics: 5, 14
- Glutamate metabolism: 5, 9
- Glycolysis: 4, 4
- Butanoate metabolism: 4, 4
- Methylglyoxal Metabolism: 4, 7
- Other Amino Acid Metabolism: 4, 2
- Pyrimidine metabolism: 4, 3
- Fatty acid activation: 4, 6
- TCA cycle: 4, 9
- Putative Transporters: 4, 2
- Lipopolysaccharide Biosynthesis / Recycling: 4, 0
- Tyrosine metabolism: 3, 4
- Fatty Acid Degradation: 3, 9
- Riboflavin metabolism: 3, 2
- Glycerolipid metabolism: 3, 5
- Sulfur metabolism: 3, 1
- Respiratory chain: 3, 3
- Pyrimidine catabolism: 3, 1
- Fructose and mannose metabolism: 3, 7
- Glyoxylate Metabolism: 3, 4
- Glycine, serine, alanine, and threonine metabolism: 3, 2
- Nucleotides and nucleic acids: 3, 5
- PHAs Metabolism: 2, 1
- Propanoate metabolism: 2, 6
- Nucleotides: 2, 3
- Redox Metabolism: 2, 4
- Tryptophan metabolism: 2, 4
- ATP-driven transport: 2, 10
- Alanine, aspartate and glutamate metabolism: 2, 2
- Alternate Carbon and Nitrogen source, Amines and Polyamines Metabolism: 2, 2
- cyanophycin metabolism: 2, 2
- Secondary transporters: 2, 1
- Folate biosynthesis: 2, 3
- Photosynthesis: 2, 1
- Glutathione metabolism: 2, 2
- Oxidoreduction of electron transfer metabolites: 2, 4
- NAD Metabolism: 2, 3
- Biomass and maintenance functions: 2, 3
- Gluconeogenesis: 2, 1
- Ubiquinone and other terpenoid-quinone biosynthesis: 1, 1
- Benzoate degradation: 1, 3
- Alternate Carbon, Butanediol Metabolism: 1, 1
- Purine metabolism (De novo): 1, 2
- Stickland Reaction: 1, 1
- Ubiquinone Biosynthesis: 1, 1
- Phenylalanine, tyrosine and tryptophan biosynthesis: 1, 1
- ROS Detoxification: 1, 0
- Cellulose Metabolism: 1, 1
- Methanogenesis: 1, 3
- UTP/CTP de novo Synthesis: 1, 1
- Phenylacetyl-CoA pathway: 1, 5
- Methane metabolism: 1, 6
- Wood Ljungadhl Pathway: 1, 1
- One carbon pool by folate: 1, 2
- Membrane Metabolism: 1, 0
- Terpenoid backbone biosynthesis: 1, 2
- Citrate cycle (TCA cycle): 1, 1
- Fatty acid elongation: 1, 6
- Starch and sucrose metabolism: 1, 0
- 1 2 Propanediol Catabolism: 1, 1
- Inositol Metabolism: 1, 1
- Nicotinate and nicotinamide metabolism: 1, 1
- Purine metabolism: 1, 1
- Other: 1, 0
- Nitrite metabolism: 1, 1
- ORN transport: 1, 1
- Photorespiration/Glyoxylate Degredation: 1, 1
- Phenylalanine metabolism: 1, 6
- Respiration: 1, 1
- CoA Biosynthesis: 1, 1
- Calvin cycle/Pentose phosphate pathway: 1, 1
- Vitamin B6 metabolism: 1, 1
- Carbon fixation: 1, 2
- Pentose and glucuronate interconversions: 1, 1
- SUCC transport: 1, 1
- Sulfur Cysteine and methionine metabolism: 1, 1
- Lipopolysaccharide biosynthesis: 1, 1
- Cofactor and Prosthetic Group Metabolism: 1, 6
- Thiamine metabolism: 1, 1
- Aminosugar metabolism: 1, 1
- Transport, ABC system: 1, 2

Biomass reaction Biomass reaction: 0.000215957 10-Formyltetrahydrofolate + 0.497466 L-Alanine + 0.000215957 S-Adenosyl-L-methionine + 0.286451 L-Arginine + 0.233442 L-Asparagine + 0.233442 L-Aspartate + 52.4155 ATP + 0.00504062 Calcium + 0.00504062 Chloride + 0.000557809 Coenzyme A + 9.68419e-05 Co2+ + 0.129292 CTP + 0.000686609 Cu2+ + 0.0886878 L-Cysteine + 0.0253397 DATP + 0.0261638 DCTP + 0.0261638 DGTP + 0.0253397 DTTP + 0.000215957 Flavin adenine dinucleotide oxidized + 0.00650293 Fe2+ + 0.00756142 Fe3+ + 0.254849 L-Glutamine + 0.254849 L-Glutamate + 0.59329 Glycine + 0.208303 GTP + 47.0666 H2O + 0.0917461 L-Histidine + 0.281354 L-Isoleucine + 0.189029 Potassium + 0.436303 L-Leucine + 0.332324 L-Lysine + 0.148832 L-Methionine + 0.00840103 Magnesium + 0.000215957 5,10-Methylenetetrahydrofolate + 0.000669178 Mn2+ + 9.68419e-05 Menaquinol 8 + 0.00177318 Nicotinamide adenine dinucleotide + 0.000432883 Nicotinamide adenine dinucleotide phosphate + 0.179414 L-Phenylalanine + 0.214074 L-Proline + 0.000215957 Pyridoxal 5'-phosphate + 0.000215957 Riboflavin + 0.208977 L-Serine + 0.004201 Sulfate + 0.000215957 5,6,7,8-Tetrahydrofolate + 0.000215957 Thiamine diphosphate + 0.245675 L-Threonine + 0.0550478 L-Tryptophan + 0.133541 L-Tyrosine + 0.0968419 Undecaprenyl-diphospho-N-acetylmuramoyl-(N-acetylglucosamine)-L-ala-D-glu-meso-2,6-diaminopimeloyl-D-ala-D-ala + 0.139553 UTP + 0.409798 L-Valine + 0.000330231 Zinc => 52.2462 ADP + 52.2462 H+ + 52.242 Phosphate + 0.749462 Diphosphate